Reactions with no subsystem in an organism or community that the file does not name (part 39 of 494)
Subsystem of ME_matrix_GlcAer_WT (opencobra/cobratoolbox), a genome-scale metabolic model of an organism or community that the file does not name. It holds 61636 reactions.

- 250 EF-G.GTP + 9 EF-Tu.GTP.ala1-tRNA + 6 EF-Tu.GTP.ala2-tRNA + 3 EF-Tu.GTP.arg1-tRNA + EF-Tu.GTP.argU-tRNA + 2 EF-Tu.GTP.argW-tRNA + 3 EF-Tu.GTP.argX-tRNA + 14 EF-Tu.GTP.asn1-tRNA + 16 EF-Tu.GTP.asp1-tRNA + 6 EF-Tu.GTP.cysT-tRNA + EF-Tu.GTP.gln1-tRNA + 10 EF-Tu.GTP.gln2-tRNA + 17 EF-Tu.GTP.glu1-tRNA + 9 EF-Tu.GTP.gly1-tRNA + 3 EF-Tu.GTP.glyT-tRNA + 3 EF-Tu.GTP.glyU-tRNA + 10 EF-Tu.GTP.hisR-tRNA + 13 EF-Tu.GTP.ile1-tRNA + 3 EF-Tu.GTP.ile2-tRNA + 4 EF-Tu.GTP.leu1-tRNA + 7 EF-Tu.GTP.leu2-tRNA + 4 EF-Tu.GTP.leuU-tRNA + 2 EF-Tu.GTP.leuW-tRNA + 10 EF-Tu.GTP.leuZ-tRNA + 14 EF-Tu.GTP.lys1-tRNA + 2 EF-Tu.GTP.met1-tRNA + 13 EF-Tu.GTP.phe1-tRNA + 3 EF-Tu.GTP.pro1-tRNA + 3 EF-Tu.GTP.pro2-tRNA + 3 EF-Tu.GTP.proL-tRNA + 3 EF-Tu.GTP.proM-tRNA + EF-Tu.GTP.ser1-tRNA + EF-Tu.GTP.ser2-tRNA + 4 EF-Tu.GTP.serT-tRNA + 5 EF-Tu.GTP.serV-tRNA + 2 EF-Tu.GTP.thr1-tRNA + 2 EF-Tu.GTP.thr2-tRNA + 2 EF-Tu.GTP.thr3-tRNA + 8 EF-Tu.GTP.thrU-tRNA + 3 EF-Tu.GTP.trpT-tRNA + 8 EF-Tu.GTP.tyr1-tRNA + 10 EF-Tu.GTP.val1-tRNA + 2 EF-Tu.GTP.val2-tRNA + 5 EF-Tu.GTP.val3-tRNA + 1250 mg2 + rib_ini_b0212_1 -> rib_70_elo1_b0212_1_cplx. tl_elo_b0212_1_rib1, no gene assigned.
- 249 H2O + rib_70_elo1_b0212_1_cplx -> 249 EF-G.GDP + 249 EF-Tu.GDP + 9 ala1_tRNA + 6 ala2_tRNA + 3 arg1_tRNA + argU_tRNA + 2 argW_tRNA + 3 argX_tRNA + 14 asn1_tRNA + 16 asp1_tRNA + 6 cysT_tRNA + fmet_tRNA + gln1_tRNA + 10 gln2_tRNA + 17 glu1_tRNA + 9 gly1_tRNA + 3 glyT_tRNA + 3 glyU_tRNA + 498 H+ + 10 hisR_tRNA + 13 ile1_tRNA + 3 ile2_tRNA + 4 leu1_tRNA + 7 leu2_tRNA + 4 leuU_tRNA + 2 leuW_tRNA + 10 leuZ_tRNA + 14 lys1_tRNA + 2 met1_tRNA + 1250 mg2 + 12 phe1_tRNA + 498 Phosphate + 3 pro1_tRNA + 3 pro2_tRNA + 3 proL_tRNA + 3 proM_tRNA + rib_70_elo2_b0212_1_cplx + ser1_tRNA + ser2_tRNA + 4 serT_tRNA + 5 serV_tRNA + 2 thr1_tRNA + 2 thr2_tRNA + 2 thr3_tRNA + 8 thrU_tRNA + 3 trpT_tRNA + 8 tyr1_tRNA + 10 val1_tRNA + 2 val2_tRNA + 5 val3_tRNA. tl_elo_b0212_1_rib2, no gene assigned.
- 1750 EF-G.GTP + 63 EF-Tu.GTP.ala1-tRNA + 42 EF-Tu.GTP.ala2-tRNA + 21 EF-Tu.GTP.arg1-tRNA + 7 EF-Tu.GTP.argU-tRNA + 14 EF-Tu.GTP.argW-tRNA + 21 EF-Tu.GTP.argX-tRNA + 98 EF-Tu.GTP.asn1-tRNA + 112 EF-Tu.GTP.asp1-tRNA + 42 EF-Tu.GTP.cysT-tRNA + 7 EF-Tu.GTP.gln1-tRNA + 70 EF-Tu.GTP.gln2-tRNA + 119 EF-Tu.GTP.glu1-tRNA + 63 EF-Tu.GTP.gly1-tRNA + 21 EF-Tu.GTP.glyT-tRNA + 21 EF-Tu.GTP.glyU-tRNA + 70 EF-Tu.GTP.hisR-tRNA + 91 EF-Tu.GTP.ile1-tRNA + 21 EF-Tu.GTP.ile2-tRNA + 28 EF-Tu.GTP.leu1-tRNA + 49 EF-Tu.GTP.leu2-tRNA + 28 EF-Tu.GTP.leuU-tRNA + 14 EF-Tu.GTP.leuW-tRNA + 70 EF-Tu.GTP.leuZ-tRNA + 98 EF-Tu.GTP.lys1-tRNA + 14 EF-Tu.GTP.met1-tRNA + 91 EF-Tu.GTP.phe1-tRNA + 21 EF-Tu.GTP.pro1-tRNA + 21 EF-Tu.GTP.pro2-tRNA + 21 EF-Tu.GTP.proL-tRNA + 21 EF-Tu.GTP.proM-tRNA + 7 EF-Tu.GTP.ser1-tRNA + 7 EF-Tu.GTP.ser2-tRNA + 28 EF-Tu.GTP.serT-tRNA + 35 EF-Tu.GTP.serV-tRNA + 14 EF-Tu.GTP.thr1-tRNA + 14 EF-Tu.GTP.thr2-tRNA + 14 EF-Tu.GTP.thr3-tRNA + 56 EF-Tu.GTP.thrU-tRNA + 21 EF-Tu.GTP.trpT-tRNA + 56 EF-Tu.GTP.tyr1-tRNA + 70 EF-Tu.GTP.val1-tRNA + 14 EF-Tu.GTP.val2-tRNA + 35 EF-Tu.GTP.val3-tRNA + 8750 mg2 + rib_ini_b0212_7 -> rib_70_elo1_b0212_7_cplx. tl_elo_b0212_7_rib1, no gene assigned.
- 1743 H2O + rib_70_elo1_b0212_7_cplx -> 1743 EF-G.GDP + 1743 EF-Tu.GDP + 63 ala1_tRNA + 42 ala2_tRNA + 21 arg1_tRNA + 7 argU_tRNA + 14 argW_tRNA + 21 argX_tRNA + 98 asn1_tRNA + 112 asp1_tRNA + 42 cysT_tRNA + 7 fmet_tRNA + 7 gln1_tRNA + 70 gln2_tRNA + 119 glu1_tRNA + 63 gly1_tRNA + 21 glyT_tRNA + 21 glyU_tRNA + 3486 H+ + 70 hisR_tRNA + 91 ile1_tRNA + 21 ile2_tRNA + 28 leu1_tRNA + 49 leu2_tRNA + 28 leuU_tRNA + 14 leuW_tRNA + 70 leuZ_tRNA + 98 lys1_tRNA + 14 met1_tRNA + 8750 mg2 + 84 phe1_tRNA + 3486 Phosphate + 21 pro1_tRNA + 21 pro2_tRNA + 21 proL_tRNA + 21 proM_tRNA + rib_70_elo2_b0212_7_cplx + 7 ser1_tRNA + 7 ser2_tRNA + 28 serT_tRNA + 35 serV_tRNA + 14 thr1_tRNA + 14 thr2_tRNA + 14 thr3_tRNA + 56 thrU_tRNA + 21 trpT_tRNA + 56 tyr1_tRNA + 70 val1_tRNA + 14 val2_tRNA + 35 val3_tRNA. tl_elo_b0212_7_rib2, no gene assigned.
- 813 EF-G.GTP + 56 EF-Tu.GTP.ala1-tRNA + 25 EF-Tu.GTP.ala2-tRNA + 41 EF-Tu.GTP.arg1-tRNA + 4 EF-Tu.GTP.argX-tRNA + 26 EF-Tu.GTP.asn1-tRNA + 38 EF-Tu.GTP.asp1-tRNA + 8 EF-Tu.GTP.cysT-tRNA + 20 EF-Tu.GTP.gln1-tRNA + 9 EF-Tu.GTP.gln2-tRNA + 45 EF-Tu.GTP.glu1-tRNA + 53 EF-Tu.GTP.gly1-tRNA + 4 EF-Tu.GTP.glyT-tRNA + 14 EF-Tu.GTP.glyU-tRNA + 20 EF-Tu.GTP.hisR-tRNA + 54 EF-Tu.GTP.ile1-tRNA + 61 EF-Tu.GTP.leu1-tRNA + 9 EF-Tu.GTP.leu2-tRNA + 18 EF-Tu.GTP.leuU-tRNA + 8 EF-Tu.GTP.leuZ-tRNA + 41 EF-Tu.GTP.lys1-tRNA + 21 EF-Tu.GTP.met1-tRNA + 27 EF-Tu.GTP.phe1-tRNA + 34 EF-Tu.GTP.pro1-tRNA + 5 EF-Tu.GTP.pro2-tRNA + EF-Tu.GTP.proL-tRNA + 5 EF-Tu.GTP.proM-tRNA + 6 EF-Tu.GTP.ser1-tRNA + 5 EF-Tu.GTP.ser2-tRNA + 11 EF-Tu.GTP.ser3-tRNA + 2 EF-Tu.GTP.serT-tRNA + 18 EF-Tu.GTP.serV-tRNA + 25 EF-Tu.GTP.thr1-tRNA + 3 EF-Tu.GTP.thr2-tRNA + 8 EF-Tu.GTP.thr3-tRNA + EF-Tu.GTP.thrU-tRNA + 12 EF-Tu.GTP.trpT-tRNA + 22 EF-Tu.GTP.tyr1-tRNA + 37 EF-Tu.GTP.val1-tRNA + 7 EF-Tu.GTP.val2-tRNA + 9 EF-Tu.GTP.val3-tRNA + 4065 mg2 + rib_ini_b0221_1 -> rib_70_elo1_b0221_1_cplx. tl_elo_b0221_1_rib1, no gene assigned.
- 812 H2O + rib_70_elo1_b0221_1_cplx -> 812 EF-G.GDP + 812 EF-Tu.GDP + 55 ala1_tRNA + 25 ala2_tRNA + 41 arg1_tRNA + 4 argX_tRNA + 26 asn1_tRNA + 38 asp1_tRNA + 8 cysT_tRNA + fmet_tRNA + 20 gln1_tRNA + 9 gln2_tRNA + 45 glu1_tRNA + 53 gly1_tRNA + 4 glyT_tRNA + 14 glyU_tRNA + 1624 H+ + 20 hisR_tRNA + 54 ile1_tRNA + 61 leu1_tRNA + 9 leu2_tRNA + 18 leuU_tRNA + 8 leuZ_tRNA + 41 lys1_tRNA + 21 met1_tRNA + 4065 mg2 + 27 phe1_tRNA + 1624 Phosphate + 34 pro1_tRNA + 5 pro2_tRNA + proL_tRNA + 5 proM_tRNA + rib_70_elo2_b0221_1_cplx + 6 ser1_tRNA + 5 ser2_tRNA + 11 ser3_tRNA + 2 serT_tRNA + 18 serV_tRNA + 25 thr1_tRNA + 3 thr2_tRNA + 8 thr3_tRNA + thrU_tRNA + 12 trpT_tRNA + 22 tyr1_tRNA + 37 val1_tRNA + 7 val2_tRNA + 9 val3_tRNA. tl_elo_b0221_1_rib2, no gene assigned.
- 18699 EF-G.GTP + 1288 EF-Tu.GTP.ala1-tRNA + 575 EF-Tu.GTP.ala2-tRNA + 943 EF-Tu.GTP.arg1-tRNA + 92 EF-Tu.GTP.argX-tRNA + 598 EF-Tu.GTP.asn1-tRNA + 874 EF-Tu.GTP.asp1-tRNA + 184 EF-Tu.GTP.cysT-tRNA + 460 EF-Tu.GTP.gln1-tRNA + 207 EF-Tu.GTP.gln2-tRNA + 1035 EF-Tu.GTP.glu1-tRNA + 1219 EF-Tu.GTP.gly1-tRNA + 92 EF-Tu.GTP.glyT-tRNA + 322 EF-Tu.GTP.glyU-tRNA + 460 EF-Tu.GTP.hisR-tRNA + 1242 EF-Tu.GTP.ile1-tRNA + 1403 EF-Tu.GTP.leu1-tRNA + 207 EF-Tu.GTP.leu2-tRNA + 414 EF-Tu.GTP.leuU-tRNA + 184 EF-Tu.GTP.leuZ-tRNA + 943 EF-Tu.GTP.lys1-tRNA + 483 EF-Tu.GTP.met1-tRNA + 621 EF-Tu.GTP.phe1-tRNA + 782 EF-Tu.GTP.pro1-tRNA + 115 EF-Tu.GTP.pro2-tRNA + 23 EF-Tu.GTP.proL-tRNA + 115 EF-Tu.GTP.proM-tRNA + 138 EF-Tu.GTP.ser1-tRNA + 115 EF-Tu.GTP.ser2-tRNA + 253 EF-Tu.GTP.ser3-tRNA + 46 EF-Tu.GTP.serT-tRNA + 414 EF-Tu.GTP.serV-tRNA + 575 EF-Tu.GTP.thr1-tRNA + 69 EF-Tu.GTP.thr2-tRNA + 184 EF-Tu.GTP.thr3-tRNA + 23 EF-Tu.GTP.thrU-tRNA + 276 EF-Tu.GTP.trpT-tRNA + 506 EF-Tu.GTP.tyr1-tRNA + 851 EF-Tu.GTP.val1-tRNA + 161 EF-Tu.GTP.val2-tRNA + 207 EF-Tu.GTP.val3-tRNA + 93495 mg2 + rib_ini_b0221_23 -> rib_70_elo1_b0221_23_cplx. tl_elo_b0221_23_rib1, no gene assigned.
- 18676 H2O + rib_70_elo1_b0221_23_cplx -> 18676 EF-G.GDP + 18676 EF-Tu.GDP + 1265 ala1_tRNA + 575 ala2_tRNA + 943 arg1_tRNA + 92 argX_tRNA + 598 asn1_tRNA + 874 asp1_tRNA + 184 cysT_tRNA + 23 fmet_tRNA + 460 gln1_tRNA + 207 gln2_tRNA + 1035 glu1_tRNA + 1219 gly1_tRNA + 92 glyT_tRNA + 322 glyU_tRNA + 37352 H+ + 460 hisR_tRNA + 1242 ile1_tRNA + 1403 leu1_tRNA + 207 leu2_tRNA + 414 leuU_tRNA + 184 leuZ_tRNA + 943 lys1_tRNA + 483 met1_tRNA + 93495 mg2 + 621 phe1_tRNA + 37352 Phosphate + 782 pro1_tRNA + 115 pro2_tRNA + 23 proL_tRNA + 115 proM_tRNA + rib_70_elo2_b0221_23_cplx + 138 ser1_tRNA + 115 ser2_tRNA + 253 ser3_tRNA + 46 serT_tRNA + 414 serV_tRNA + 575 thr1_tRNA + 69 thr2_tRNA + 184 thr3_tRNA + 23 thrU_tRNA + 276 trpT_tRNA + 506 tyr1_tRNA + 851 val1_tRNA + 161 val2_tRNA + 207 val3_tRNA. tl_elo_b0221_23_rib2, no gene assigned.
- 38211 EF-G.GTP + 2632 EF-Tu.GTP.ala1-tRNA + 1175 EF-Tu.GTP.ala2-tRNA + 1927 EF-Tu.GTP.arg1-tRNA + 188 EF-Tu.GTP.argX-tRNA + 1222 EF-Tu.GTP.asn1-tRNA + 1786 EF-Tu.GTP.asp1-tRNA + 376 EF-Tu.GTP.cysT-tRNA + 940 EF-Tu.GTP.gln1-tRNA + 423 EF-Tu.GTP.gln2-tRNA + 2115 EF-Tu.GTP.glu1-tRNA + 2491 EF-Tu.GTP.gly1-tRNA + 188 EF-Tu.GTP.glyT-tRNA + 658 EF-Tu.GTP.glyU-tRNA + 940 EF-Tu.GTP.hisR-tRNA + 2538 EF-Tu.GTP.ile1-tRNA + 2867 EF-Tu.GTP.leu1-tRNA + 423 EF-Tu.GTP.leu2-tRNA + 846 EF-Tu.GTP.leuU-tRNA + 376 EF-Tu.GTP.leuZ-tRNA + 1927 EF-Tu.GTP.lys1-tRNA + 987 EF-Tu.GTP.met1-tRNA + 1269 EF-Tu.GTP.phe1-tRNA + 1598 EF-Tu.GTP.pro1-tRNA + 235 EF-Tu.GTP.pro2-tRNA + 47 EF-Tu.GTP.proL-tRNA + 235 EF-Tu.GTP.proM-tRNA + 282 EF-Tu.GTP.ser1-tRNA + 235 EF-Tu.GTP.ser2-tRNA + 517 EF-Tu.GTP.ser3-tRNA + 94 EF-Tu.GTP.serT-tRNA + 846 EF-Tu.GTP.serV-tRNA + 1175 EF-Tu.GTP.thr1-tRNA + 141 EF-Tu.GTP.thr2-tRNA + 376 EF-Tu.GTP.thr3-tRNA + 47 EF-Tu.GTP.thrU-tRNA + 564 EF-Tu.GTP.trpT-tRNA + 1034 EF-Tu.GTP.tyr1-tRNA + 1739 EF-Tu.GTP.val1-tRNA + 329 EF-Tu.GTP.val2-tRNA + 423 EF-Tu.GTP.val3-tRNA + 191055 mg2 + rib_ini_b0221_47 -> rib_70_elo1_b0221_47_cplx. tl_elo_b0221_47_rib1, no gene assigned.
- 38164 H2O + rib_70_elo1_b0221_47_cplx -> 38164 EF-G.GDP + 38164 EF-Tu.GDP + 2585 ala1_tRNA + 1175 ala2_tRNA + 1927 arg1_tRNA + 188 argX_tRNA + 1222 asn1_tRNA + 1786 asp1_tRNA + 376 cysT_tRNA + 47 fmet_tRNA + 940 gln1_tRNA + 423 gln2_tRNA + 2115 glu1_tRNA + 2491 gly1_tRNA + 188 glyT_tRNA + 658 glyU_tRNA + 76328 H+ + 940 hisR_tRNA + 2538 ile1_tRNA + 2867 leu1_tRNA + 423 leu2_tRNA + 846 leuU_tRNA + 376 leuZ_tRNA + 1927 lys1_tRNA + 987 met1_tRNA + 191055 mg2 + 1269 phe1_tRNA + 76328 Phosphate + 1598 pro1_tRNA + 235 pro2_tRNA + 47 proL_tRNA + 235 proM_tRNA + rib_70_elo2_b0221_47_cplx + 282 ser1_tRNA + 235 ser2_tRNA + 517 ser3_tRNA + 94 serT_tRNA + 846 serV_tRNA + 1175 thr1_tRNA + 141 thr2_tRNA + 376 thr3_tRNA + 47 thrU_tRNA + 564 trpT_tRNA + 1034 tyr1_tRNA + 1739 val1_tRNA + 329 val2_tRNA + 423 val3_tRNA. tl_elo_b0221_47_rib2, no gene assigned.
- 2101 EF-G.GTP + 187 EF-Tu.GTP.ala1-tRNA + 55 EF-Tu.GTP.ala2-tRNA + 110 EF-Tu.GTP.arg1-tRNA + 110 EF-Tu.GTP.asn1-tRNA + 132 EF-Tu.GTP.asp1-tRNA + 33 EF-Tu.GTP.cysT-tRNA + 44 EF-Tu.GTP.gln1-tRNA + 143 EF-Tu.GTP.glu1-tRNA + 187 EF-Tu.GTP.gly1-tRNA + 11 EF-Tu.GTP.glyT-tRNA + 11 EF-Tu.GTP.glyU-tRNA + 77 EF-Tu.GTP.hisR-tRNA + 220 EF-Tu.GTP.ile1-tRNA + 77 EF-Tu.GTP.leu1-tRNA + 22 EF-Tu.GTP.leu2-tRNA + 22 EF-Tu.GTP.leuU-tRNA + 22 EF-Tu.GTP.leuZ-tRNA + 121 EF-Tu.GTP.lys1-tRNA + 44 EF-Tu.GTP.met1-tRNA + 77 EF-Tu.GTP.phe1-tRNA + 33 EF-Tu.GTP.pro1-tRNA + 66 EF-Tu.GTP.ser1-tRNA + 22 EF-Tu.GTP.ser2-tRNA + 22 EF-Tu.GTP.serV-tRNA + 44 EF-Tu.GTP.thr1-tRNA + 22 EF-Tu.GTP.thr3-tRNA + 55 EF-Tu.GTP.tyr1-tRNA + 77 EF-Tu.GTP.val1-tRNA + 22 EF-Tu.GTP.val2-tRNA + 33 EF-Tu.GTP.val3-tRNA + 10505 mg2 + rib_ini_b0222_11 -> rib_70_elo1_b0222_11_cplx. tl_elo_b0222_11_rib1, no gene assigned.
- 2090 H2O + rib_70_elo1_b0222_11_cplx -> 2090 EF-G.GDP + 2090 EF-Tu.GDP + 187 ala1_tRNA + 55 ala2_tRNA + 110 arg1_tRNA + 110 asn1_tRNA + 132 asp1_tRNA + 33 cysT_tRNA + 11 fmet_tRNA + 44 gln1_tRNA + 143 glu1_tRNA + 187 gly1_tRNA + 11 glyT_tRNA + 11 glyU_tRNA + 4180 H+ + 77 hisR_tRNA + 220 ile1_tRNA + 77 leu1_tRNA + 22 leu2_tRNA + 22 leuU_tRNA + 22 leuZ_tRNA + 110 lys1_tRNA + 44 met1_tRNA + 10505 mg2 + 77 phe1_tRNA + 4180 Phosphate + 33 pro1_tRNA + rib_70_elo2_b0222_11_cplx + 66 ser1_tRNA + 22 ser2_tRNA + 22 serV_tRNA + 44 thr1_tRNA + 22 thr3_tRNA + 55 tyr1_tRNA + 77 val1_tRNA + 22 val2_tRNA + 33 val3_tRNA. tl_elo_b0222_11_rib2, no gene assigned.
- 191 EF-G.GTP + 17 EF-Tu.GTP.ala1-tRNA + 5 EF-Tu.GTP.ala2-tRNA + 10 EF-Tu.GTP.arg1-tRNA + 10 EF-Tu.GTP.asn1-tRNA + 12 EF-Tu.GTP.asp1-tRNA + 3 EF-Tu.GTP.cysT-tRNA + 4 EF-Tu.GTP.gln1-tRNA + 13 EF-Tu.GTP.glu1-tRNA + 17 EF-Tu.GTP.gly1-tRNA + EF-Tu.GTP.glyT-tRNA + EF-Tu.GTP.glyU-tRNA + 7 EF-Tu.GTP.hisR-tRNA + 20 EF-Tu.GTP.ile1-tRNA + 7 EF-Tu.GTP.leu1-tRNA + 2 EF-Tu.GTP.leu2-tRNA + 2 EF-Tu.GTP.leuU-tRNA + 2 EF-Tu.GTP.leuZ-tRNA + 11 EF-Tu.GTP.lys1-tRNA + 4 EF-Tu.GTP.met1-tRNA + 7 EF-Tu.GTP.phe1-tRNA + 3 EF-Tu.GTP.pro1-tRNA + 6 EF-Tu.GTP.ser1-tRNA + 2 EF-Tu.GTP.ser2-tRNA + 2 EF-Tu.GTP.serV-tRNA + 4 EF-Tu.GTP.thr1-tRNA + 2 EF-Tu.GTP.thr3-tRNA + 5 EF-Tu.GTP.tyr1-tRNA + 7 EF-Tu.GTP.val1-tRNA + 2 EF-Tu.GTP.val2-tRNA + 3 EF-Tu.GTP.val3-tRNA + 955 mg2 + rib_ini_b0222_1 -> rib_70_elo1_b0222_1_cplx. tl_elo_b0222_1_rib1, no gene assigned.
- 190 H2O + rib_70_elo1_b0222_1_cplx -> 190 EF-G.GDP + 190 EF-Tu.GDP + 17 ala1_tRNA + 5 ala2_tRNA + 10 arg1_tRNA + 10 asn1_tRNA + 12 asp1_tRNA + 3 cysT_tRNA + fmet_tRNA + 4 gln1_tRNA + 13 glu1_tRNA + 17 gly1_tRNA + glyT_tRNA + glyU_tRNA + 380 H+ + 7 hisR_tRNA + 20 ile1_tRNA + 7 leu1_tRNA + 2 leu2_tRNA + 2 leuU_tRNA + 2 leuZ_tRNA + 10 lys1_tRNA + 4 met1_tRNA + 955 mg2 + 7 phe1_tRNA + 380 Phosphate + 3 pro1_tRNA + rib_70_elo2_b0222_1_cplx + 6 ser1_tRNA + 2 ser2_tRNA + 2 serV_tRNA + 4 thr1_tRNA + 2 thr3_tRNA + 5 tyr1_tRNA + 7 val1_tRNA + 2 val2_tRNA + 3 val3_tRNA. tl_elo_b0222_1_rib2, no gene assigned.
- 955 EF-G.GTP + 85 EF-Tu.GTP.ala1-tRNA + 25 EF-Tu.GTP.ala2-tRNA + 50 EF-Tu.GTP.arg1-tRNA + 50 EF-Tu.GTP.asn1-tRNA + 60 EF-Tu.GTP.asp1-tRNA + 15 EF-Tu.GTP.cysT-tRNA + 20 EF-Tu.GTP.gln1-tRNA + 65 EF-Tu.GTP.glu1-tRNA + 85 EF-Tu.GTP.gly1-tRNA + 5 EF-Tu.GTP.glyT-tRNA + 5 EF-Tu.GTP.glyU-tRNA + 35 EF-Tu.GTP.hisR-tRNA + 100 EF-Tu.GTP.ile1-tRNA + 35 EF-Tu.GTP.leu1-tRNA + 10 EF-Tu.GTP.leu2-tRNA + 10 EF-Tu.GTP.leuU-tRNA + 10 EF-Tu.GTP.leuZ-tRNA + 55 EF-Tu.GTP.lys1-tRNA + 20 EF-Tu.GTP.met1-tRNA + 35 EF-Tu.GTP.phe1-tRNA + 15 EF-Tu.GTP.pro1-tRNA + 30 EF-Tu.GTP.ser1-tRNA + 10 EF-Tu.GTP.ser2-tRNA + 10 EF-Tu.GTP.serV-tRNA + 20 EF-Tu.GTP.thr1-tRNA + 10 EF-Tu.GTP.thr3-tRNA + 25 EF-Tu.GTP.tyr1-tRNA + 35 EF-Tu.GTP.val1-tRNA + 10 EF-Tu.GTP.val2-tRNA + 15 EF-Tu.GTP.val3-tRNA + 4775 mg2 + rib_ini_b0222_5 -> rib_70_elo1_b0222_5_cplx. tl_elo_b0222_5_rib1, no gene assigned.
- 950 H2O + rib_70_elo1_b0222_5_cplx -> 950 EF-G.GDP + 950 EF-Tu.GDP + 85 ala1_tRNA + 25 ala2_tRNA + 50 arg1_tRNA + 50 asn1_tRNA + 60 asp1_tRNA + 15 cysT_tRNA + 5 fmet_tRNA + 20 gln1_tRNA + 65 glu1_tRNA + 85 gly1_tRNA + 5 glyT_tRNA + 5 glyU_tRNA + 1900 H+ + 35 hisR_tRNA + 100 ile1_tRNA + 35 leu1_tRNA + 10 leu2_tRNA + 10 leuU_tRNA + 10 leuZ_tRNA + 50 lys1_tRNA + 20 met1_tRNA + 4775 mg2 + 35 phe1_tRNA + 1900 Phosphate + 15 pro1_tRNA + rib_70_elo2_b0222_5_cplx + 30 ser1_tRNA + 10 ser2_tRNA + 10 serV_tRNA + 20 thr1_tRNA + 10 thr3_tRNA + 25 tyr1_tRNA + 35 val1_tRNA + 10 val2_tRNA + 15 val3_tRNA. tl_elo_b0222_5_rib2, no gene assigned.
- 6776 EF-G.GTP + 434 EF-Tu.GTP.ala1-tRNA + 154 EF-Tu.GTP.ala2-tRNA + 210 EF-Tu.GTP.arg1-tRNA + 364 EF-Tu.GTP.asn1-tRNA + 406 EF-Tu.GTP.asp1-tRNA + 56 EF-Tu.GTP.cysT-tRNA + 154 EF-Tu.GTP.gln1-tRNA + 42 EF-Tu.GTP.gln2-tRNA + 504 EF-Tu.GTP.glu1-tRNA + 532 EF-Tu.GTP.gly1-tRNA + 56 EF-Tu.GTP.glyU-tRNA + 224 EF-Tu.GTP.hisR-tRNA + 434 EF-Tu.GTP.ile1-tRNA + 588 EF-Tu.GTP.leu1-tRNA + 42 EF-Tu.GTP.leu2-tRNA + 42 EF-Tu.GTP.leuU-tRNA + 84 EF-Tu.GTP.leuZ-tRNA + 406 EF-Tu.GTP.lys1-tRNA + 154 EF-Tu.GTP.met1-tRNA + 182 EF-Tu.GTP.phe1-tRNA + 196 EF-Tu.GTP.pro1-tRNA + 70 EF-Tu.GTP.pro2-tRNA + 56 EF-Tu.GTP.proM-tRNA + 84 EF-Tu.GTP.ser1-tRNA + 154 EF-Tu.GTP.ser2-tRNA + 14 EF-Tu.GTP.ser3-tRNA + 14 EF-Tu.GTP.serT-tRNA + 42 EF-Tu.GTP.serV-tRNA + 252 EF-Tu.GTP.thr1-tRNA + 42 EF-Tu.GTP.thr2-tRNA + 42 EF-Tu.GTP.thr3-tRNA + 28 EF-Tu.GTP.thrU-tRNA + 84 EF-Tu.GTP.trpT-tRNA + 140 EF-Tu.GTP.tyr1-tRNA + 266 EF-Tu.GTP.val1-tRNA + 98 EF-Tu.GTP.val2-tRNA + 126 EF-Tu.GTP.val3-tRNA + 33880 mg2 + rib_ini_b0237_14 -> rib_70_elo1_b0237_14_cplx. tl_elo_b0237_14_rib1, no gene assigned.
- 6762 H2O + rib_70_elo1_b0237_14_cplx -> 6762 EF-G.GDP + 6762 EF-Tu.GDP + 434 ala1_tRNA + 154 ala2_tRNA + 210 arg1_tRNA + 364 asn1_tRNA + 406 asp1_tRNA + 56 cysT_tRNA + 14 fmet_tRNA + 154 gln1_tRNA + 42 gln2_tRNA + 504 glu1_tRNA + 532 gly1_tRNA + 56 glyU_tRNA + 13524 H+ + 224 hisR_tRNA + 434 ile1_tRNA + 588 leu1_tRNA + 42 leu2_tRNA + 42 leuU_tRNA + 84 leuZ_tRNA + 392 lys1_tRNA + 154 met1_tRNA + 33880 mg2 + 182 phe1_tRNA + 13524 Phosphate + 196 pro1_tRNA + 70 pro2_tRNA + 56 proM_tRNA + rib_70_elo2_b0237_14_cplx + 84 ser1_tRNA + 154 ser2_tRNA + 14 ser3_tRNA + 14 serT_tRNA + 42 serV_tRNA + 252 thr1_tRNA + 42 thr2_tRNA + 42 thr3_tRNA + 28 thrU_tRNA + 84 trpT_tRNA + 140 tyr1_tRNA + 266 val1_tRNA + 98 val2_tRNA + 126 val3_tRNA. tl_elo_b0237_14_rib2, no gene assigned.
- 484 EF-G.GTP + 31 EF-Tu.GTP.ala1-tRNA + 11 EF-Tu.GTP.ala2-tRNA + 15 EF-Tu.GTP.arg1-tRNA + 26 EF-Tu.GTP.asn1-tRNA + 29 EF-Tu.GTP.asp1-tRNA + 4 EF-Tu.GTP.cysT-tRNA + 11 EF-Tu.GTP.gln1-tRNA + 3 EF-Tu.GTP.gln2-tRNA + 36 EF-Tu.GTP.glu1-tRNA + 38 EF-Tu.GTP.gly1-tRNA + 4 EF-Tu.GTP.glyU-tRNA + 16 EF-Tu.GTP.hisR-tRNA + 31 EF-Tu.GTP.ile1-tRNA + 42 EF-Tu.GTP.leu1-tRNA + 3 EF-Tu.GTP.leu2-tRNA + 3 EF-Tu.GTP.leuU-tRNA + 6 EF-Tu.GTP.leuZ-tRNA + 29 EF-Tu.GTP.lys1-tRNA + 11 EF-Tu.GTP.met1-tRNA + 13 EF-Tu.GTP.phe1-tRNA + 14 EF-Tu.GTP.pro1-tRNA + 5 EF-Tu.GTP.pro2-tRNA + 4 EF-Tu.GTP.proM-tRNA + 6 EF-Tu.GTP.ser1-tRNA + 11 EF-Tu.GTP.ser2-tRNA + EF-Tu.GTP.ser3-tRNA + EF-Tu.GTP.serT-tRNA + 3 EF-Tu.GTP.serV-tRNA + 18 EF-Tu.GTP.thr1-tRNA + 3 EF-Tu.GTP.thr2-tRNA + 3 EF-Tu.GTP.thr3-tRNA + 2 EF-Tu.GTP.thrU-tRNA + 6 EF-Tu.GTP.trpT-tRNA + 10 EF-Tu.GTP.tyr1-tRNA + 19 EF-Tu.GTP.val1-tRNA + 7 EF-Tu.GTP.val2-tRNA + 9 EF-Tu.GTP.val3-tRNA + 2420 mg2 + rib_ini_b0237_1 -> rib_70_elo1_b0237_1_cplx. tl_elo_b0237_1_rib1, no gene assigned.
- 483 H2O + rib_70_elo1_b0237_1_cplx -> 483 EF-G.GDP + 483 EF-Tu.GDP + 31 ala1_tRNA + 11 ala2_tRNA + 15 arg1_tRNA + 26 asn1_tRNA + 29 asp1_tRNA + 4 cysT_tRNA + fmet_tRNA + 11 gln1_tRNA + 3 gln2_tRNA + 36 glu1_tRNA + 38 gly1_tRNA + 4 glyU_tRNA + 966 H+ + 16 hisR_tRNA + 31 ile1_tRNA + 42 leu1_tRNA + 3 leu2_tRNA + 3 leuU_tRNA + 6 leuZ_tRNA + 28 lys1_tRNA + 11 met1_tRNA + 2420 mg2 + 13 phe1_tRNA + 966 Phosphate + 14 pro1_tRNA + 5 pro2_tRNA + 4 proM_tRNA + rib_70_elo2_b0237_1_cplx + 6 ser1_tRNA + 11 ser2_tRNA + ser3_tRNA + serT_tRNA + 3 serV_tRNA + 18 thr1_tRNA + 3 thr2_tRNA + 3 thr3_tRNA + 2 thrU_tRNA + 6 trpT_tRNA + 10 tyr1_tRNA + 19 val1_tRNA + 7 val2_tRNA + 9 val3_tRNA. tl_elo_b0237_1_rib2, no gene assigned.
- 13552 EF-G.GTP + 868 EF-Tu.GTP.ala1-tRNA + 308 EF-Tu.GTP.ala2-tRNA + 420 EF-Tu.GTP.arg1-tRNA + 728 EF-Tu.GTP.asn1-tRNA + 812 EF-Tu.GTP.asp1-tRNA + 112 EF-Tu.GTP.cysT-tRNA + 308 EF-Tu.GTP.gln1-tRNA + 84 EF-Tu.GTP.gln2-tRNA + 1008 EF-Tu.GTP.glu1-tRNA + 1064 EF-Tu.GTP.gly1-tRNA + 112 EF-Tu.GTP.glyU-tRNA + 448 EF-Tu.GTP.hisR-tRNA + 868 EF-Tu.GTP.ile1-tRNA + 1176 EF-Tu.GTP.leu1-tRNA + 84 EF-Tu.GTP.leu2-tRNA + 84 EF-Tu.GTP.leuU-tRNA + 168 EF-Tu.GTP.leuZ-tRNA + 812 EF-Tu.GTP.lys1-tRNA + 308 EF-Tu.GTP.met1-tRNA + 364 EF-Tu.GTP.phe1-tRNA + 392 EF-Tu.GTP.pro1-tRNA + 140 EF-Tu.GTP.pro2-tRNA + 112 EF-Tu.GTP.proM-tRNA + 168 EF-Tu.GTP.ser1-tRNA + 308 EF-Tu.GTP.ser2-tRNA + 28 EF-Tu.GTP.ser3-tRNA + 28 EF-Tu.GTP.serT-tRNA + 84 EF-Tu.GTP.serV-tRNA + 504 EF-Tu.GTP.thr1-tRNA + 84 EF-Tu.GTP.thr2-tRNA + 84 EF-Tu.GTP.thr3-tRNA + 56 EF-Tu.GTP.thrU-tRNA + 168 EF-Tu.GTP.trpT-tRNA + 280 EF-Tu.GTP.tyr1-tRNA + 532 EF-Tu.GTP.val1-tRNA + 196 EF-Tu.GTP.val2-tRNA + 252 EF-Tu.GTP.val3-tRNA + 67760 mg2 + rib_ini_b0237_28 -> rib_70_elo1_b0237_28_cplx. tl_elo_b0237_28_rib1, no gene assigned.
- 13524 H2O + rib_70_elo1_b0237_28_cplx -> 13524 EF-G.GDP + 13524 EF-Tu.GDP + 868 ala1_tRNA + 308 ala2_tRNA + 420 arg1_tRNA + 728 asn1_tRNA + 812 asp1_tRNA + 112 cysT_tRNA + 28 fmet_tRNA + 308 gln1_tRNA + 84 gln2_tRNA + 1008 glu1_tRNA + 1064 gly1_tRNA + 112 glyU_tRNA + 27048 H+ + 448 hisR_tRNA + 868 ile1_tRNA + 1176 leu1_tRNA + 84 leu2_tRNA + 84 leuU_tRNA + 168 leuZ_tRNA + 784 lys1_tRNA + 308 met1_tRNA + 67760 mg2 + 364 phe1_tRNA + 27048 Phosphate + 392 pro1_tRNA + 140 pro2_tRNA + 112 proM_tRNA + rib_70_elo2_b0237_28_cplx + 168 ser1_tRNA + 308 ser2_tRNA + 28 ser3_tRNA + 28 serT_tRNA + 84 serV_tRNA + 504 thr1_tRNA + 84 thr2_tRNA + 84 thr3_tRNA + 56 thrU_tRNA + 168 trpT_tRNA + 280 tyr1_tRNA + 532 val1_tRNA + 196 val2_tRNA + 252 val3_tRNA. tl_elo_b0237_28_rib2, no gene assigned.
- 151 EF-G.GTP + 10 EF-Tu.GTP.ala1-tRNA + EF-Tu.GTP.ala2-tRNA + 10 EF-Tu.GTP.arg1-tRNA + EF-Tu.GTP.asn1-tRNA + 13 EF-Tu.GTP.asp1-tRNA + EF-Tu.GTP.cysT-tRNA + 3 EF-Tu.GTP.gln1-tRNA + 2 EF-Tu.GTP.gln2-tRNA + 8 EF-Tu.GTP.glu1-tRNA + 13 EF-Tu.GTP.gly1-tRNA + 4 EF-Tu.GTP.hisR-tRNA + 13 EF-Tu.GTP.ile1-tRNA + 7 EF-Tu.GTP.leu1-tRNA + EF-Tu.GTP.leu2-tRNA + 2 EF-Tu.GTP.leuU-tRNA + EF-Tu.GTP.leuZ-tRNA + 7 EF-Tu.GTP.lys1-tRNA + 4 EF-Tu.GTP.met1-tRNA + 4 EF-Tu.GTP.phe1-tRNA + 6 EF-Tu.GTP.pro1-tRNA + EF-Tu.GTP.pro2-tRNA + 2 EF-Tu.GTP.proM-tRNA + 2 EF-Tu.GTP.ser1-tRNA + EF-Tu.GTP.ser2-tRNA + 4 EF-Tu.GTP.serV-tRNA + 5 EF-Tu.GTP.thr1-tRNA + EF-Tu.GTP.thr2-tRNA + 4 EF-Tu.GTP.trpT-tRNA + 4 EF-Tu.GTP.tyr1-tRNA + 5 EF-Tu.GTP.val1-tRNA + 5 EF-Tu.GTP.val2-tRNA + 6 EF-Tu.GTP.val3-tRNA + 755 mg2 + rib_ini_b0238_1 -> rib_70_elo1_b0238_1_cplx. tl_elo_b0238_1_rib1, no gene assigned.
- 150 H2O + rib_70_elo1_b0238_1_cplx -> 150 EF-G.GDP + 150 EF-Tu.GDP + 10 ala1_tRNA + ala2_tRNA + 9 arg1_tRNA + asn1_tRNA + 13 asp1_tRNA + cysT_tRNA + fmet_tRNA + 3 gln1_tRNA + 2 gln2_tRNA + 8 glu1_tRNA + 13 gly1_tRNA + 300 H+ + 4 hisR_tRNA + 13 ile1_tRNA + 7 leu1_tRNA + leu2_tRNA + 2 leuU_tRNA + leuZ_tRNA + 7 lys1_tRNA + 4 met1_tRNA + 755 mg2 + 4 phe1_tRNA + 300 Phosphate + 6 pro1_tRNA + pro2_tRNA + 2 proM_tRNA + rib_70_elo2_b0238_1_cplx + 2 ser1_tRNA + ser2_tRNA + 4 serV_tRNA + 5 thr1_tRNA + thr2_tRNA + 4 trpT_tRNA + 4 tyr1_tRNA + 5 val1_tRNA + 5 val2_tRNA + 6 val3_tRNA. tl_elo_b0238_1_rib2, no gene assigned.
- 604 EF-G.GTP + 40 EF-Tu.GTP.ala1-tRNA + 4 EF-Tu.GTP.ala2-tRNA + 40 EF-Tu.GTP.arg1-tRNA + 4 EF-Tu.GTP.asn1-tRNA + 52 EF-Tu.GTP.asp1-tRNA + 4 EF-Tu.GTP.cysT-tRNA + 12 EF-Tu.GTP.gln1-tRNA + 8 EF-Tu.GTP.gln2-tRNA + 32 EF-Tu.GTP.glu1-tRNA + 52 EF-Tu.GTP.gly1-tRNA + 16 EF-Tu.GTP.hisR-tRNA + 52 EF-Tu.GTP.ile1-tRNA + 28 EF-Tu.GTP.leu1-tRNA + 4 EF-Tu.GTP.leu2-tRNA + 8 EF-Tu.GTP.leuU-tRNA + 4 EF-Tu.GTP.leuZ-tRNA + 28 EF-Tu.GTP.lys1-tRNA + 16 EF-Tu.GTP.met1-tRNA + 16 EF-Tu.GTP.phe1-tRNA + 24 EF-Tu.GTP.pro1-tRNA + 4 EF-Tu.GTP.pro2-tRNA + 8 EF-Tu.GTP.proM-tRNA + 8 EF-Tu.GTP.ser1-tRNA + 4 EF-Tu.GTP.ser2-tRNA + 16 EF-Tu.GTP.serV-tRNA + 20 EF-Tu.GTP.thr1-tRNA + 4 EF-Tu.GTP.thr2-tRNA + 16 EF-Tu.GTP.trpT-tRNA + 16 EF-Tu.GTP.tyr1-tRNA + 20 EF-Tu.GTP.val1-tRNA + 20 EF-Tu.GTP.val2-tRNA + 24 EF-Tu.GTP.val3-tRNA + 3020 mg2 + rib_ini_b0238_4 -> rib_70_elo1_b0238_4_cplx. tl_elo_b0238_4_rib1, no gene assigned.
- 600 H2O + rib_70_elo1_b0238_4_cplx -> 600 EF-G.GDP + 600 EF-Tu.GDP + 40 ala1_tRNA + 4 ala2_tRNA + 36 arg1_tRNA + 4 asn1_tRNA + 52 asp1_tRNA + 4 cysT_tRNA + 4 fmet_tRNA + 12 gln1_tRNA + 8 gln2_tRNA + 32 glu1_tRNA + 52 gly1_tRNA + 1200 H+ + 16 hisR_tRNA + 52 ile1_tRNA + 28 leu1_tRNA + 4 leu2_tRNA + 8 leuU_tRNA + 4 leuZ_tRNA + 28 lys1_tRNA + 16 met1_tRNA + 3020 mg2 + 16 phe1_tRNA + 1200 Phosphate + 24 pro1_tRNA + 4 pro2_tRNA + 8 proM_tRNA + rib_70_elo2_b0238_4_cplx + 8 ser1_tRNA + 4 ser2_tRNA + 16 serV_tRNA + 20 thr1_tRNA + 4 thr2_tRNA + 16 trpT_tRNA + 16 tyr1_tRNA + 20 val1_tRNA + 20 val2_tRNA + 24 val3_tRNA. tl_elo_b0238_4_rib2, no gene assigned.
- 1208 EF-G.GTP + 80 EF-Tu.GTP.ala1-tRNA + 8 EF-Tu.GTP.ala2-tRNA + 80 EF-Tu.GTP.arg1-tRNA + 8 EF-Tu.GTP.asn1-tRNA + 104 EF-Tu.GTP.asp1-tRNA + 8 EF-Tu.GTP.cysT-tRNA + 24 EF-Tu.GTP.gln1-tRNA + 16 EF-Tu.GTP.gln2-tRNA + 64 EF-Tu.GTP.glu1-tRNA + 104 EF-Tu.GTP.gly1-tRNA + 32 EF-Tu.GTP.hisR-tRNA + 104 EF-Tu.GTP.ile1-tRNA + 56 EF-Tu.GTP.leu1-tRNA + 8 EF-Tu.GTP.leu2-tRNA + 16 EF-Tu.GTP.leuU-tRNA + 8 EF-Tu.GTP.leuZ-tRNA + 56 EF-Tu.GTP.lys1-tRNA + 32 EF-Tu.GTP.met1-tRNA + 32 EF-Tu.GTP.phe1-tRNA + 48 EF-Tu.GTP.pro1-tRNA + 8 EF-Tu.GTP.pro2-tRNA + 16 EF-Tu.GTP.proM-tRNA + 16 EF-Tu.GTP.ser1-tRNA + 8 EF-Tu.GTP.ser2-tRNA + 32 EF-Tu.GTP.serV-tRNA + 40 EF-Tu.GTP.thr1-tRNA + 8 EF-Tu.GTP.thr2-tRNA + 32 EF-Tu.GTP.trpT-tRNA + 32 EF-Tu.GTP.tyr1-tRNA + 40 EF-Tu.GTP.val1-tRNA + 40 EF-Tu.GTP.val2-tRNA + 48 EF-Tu.GTP.val3-tRNA + 6040 mg2 + rib_ini_b0238_8 -> rib_70_elo1_b0238_8_cplx. tl_elo_b0238_8_rib1, no gene assigned.
- 1200 H2O + rib_70_elo1_b0238_8_cplx -> 1200 EF-G.GDP + 1200 EF-Tu.GDP + 80 ala1_tRNA + 8 ala2_tRNA + 72 arg1_tRNA + 8 asn1_tRNA + 104 asp1_tRNA + 8 cysT_tRNA + 8 fmet_tRNA + 24 gln1_tRNA + 16 gln2_tRNA + 64 glu1_tRNA + 104 gly1_tRNA + 2400 H+ + 32 hisR_tRNA + 104 ile1_tRNA + 56 leu1_tRNA + 8 leu2_tRNA + 16 leuU_tRNA + 8 leuZ_tRNA + 56 lys1_tRNA + 32 met1_tRNA + 6040 mg2 + 32 phe1_tRNA + 2400 Phosphate + 48 pro1_tRNA + 8 pro2_tRNA + 16 proM_tRNA + rib_70_elo2_b0238_8_cplx + 16 ser1_tRNA + 8 ser2_tRNA + 32 serV_tRNA + 40 thr1_tRNA + 8 thr2_tRNA + 32 trpT_tRNA + 32 tyr1_tRNA + 40 val1_tRNA + 40 val2_tRNA + 48 val3_tRNA. tl_elo_b0238_8_rib2, no gene assigned.
- 3500 EF-G.GTP + 210 EF-Tu.GTP.ala1-tRNA + 100 EF-Tu.GTP.ala2-tRNA + 110 EF-Tu.GTP.arg1-tRNA + 10 EF-Tu.GTP.argX-tRNA + 270 EF-Tu.GTP.asn1-tRNA + 310 EF-Tu.GTP.asp1-tRNA + 80 EF-Tu.GTP.gln1-tRNA + 90 EF-Tu.GTP.gln2-tRNA + 140 EF-Tu.GTP.glu1-tRNA + 320 EF-Tu.GTP.gly1-tRNA + 50 EF-Tu.GTP.glyU-tRNA + 10 EF-Tu.GTP.hisR-tRNA + 120 EF-Tu.GTP.ile1-tRNA + 20 EF-Tu.GTP.ile2-tRNA + 140 EF-Tu.GTP.leu1-tRNA + 50 EF-Tu.GTP.leu2-tRNA + 10 EF-Tu.GTP.leuU-tRNA + 30 EF-Tu.GTP.leuZ-tRNA + 250 EF-Tu.GTP.lys1-tRNA + 80 EF-Tu.GTP.met1-tRNA + 210 EF-Tu.GTP.phe1-tRNA + 10 EF-Tu.GTP.pro1-tRNA + 20 EF-Tu.GTP.proM-tRNA + 10 EF-Tu.GTP.ser1-tRNA + 40 EF-Tu.GTP.ser2-tRNA + 30 EF-Tu.GTP.ser3-tRNA + 30 EF-Tu.GTP.serT-tRNA + 100 EF-Tu.GTP.serV-tRNA + 70 EF-Tu.GTP.thr1-tRNA + 50 EF-Tu.GTP.thr2-tRNA + 60 EF-Tu.GTP.thr3-tRNA + 60 EF-Tu.GTP.thrU-tRNA + 30 EF-Tu.GTP.trpT-tRNA + 220 EF-Tu.GTP.tyr1-tRNA + 50 EF-Tu.GTP.val1-tRNA + 60 EF-Tu.GTP.val2-tRNA + 50 EF-Tu.GTP.val3-tRNA + 17500 mg2 + rib_ini_b0241_10 -> rib_70_elo1_b0241_10_cplx. tl_elo_b0241_10_rib1, no gene assigned.
- 3490 H2O + rib_70_elo1_b0241_10_cplx -> 3490 EF-G.GDP + 3490 EF-Tu.GDP + 210 ala1_tRNA + 100 ala2_tRNA + 110 arg1_tRNA + 10 argX_tRNA + 270 asn1_tRNA + 310 asp1_tRNA + 10 fmet_tRNA + 80 gln1_tRNA + 90 gln2_tRNA + 140 glu1_tRNA + 320 gly1_tRNA + 50 glyU_tRNA + 6980 H+ + 10 hisR_tRNA + 120 ile1_tRNA + 20 ile2_tRNA + 140 leu1_tRNA + 50 leu2_tRNA + 10 leuU_tRNA + 30 leuZ_tRNA + 250 lys1_tRNA + 80 met1_tRNA + 17500 mg2 + 200 phe1_tRNA + 6980 Phosphate + 10 pro1_tRNA + 20 proM_tRNA + rib_70_elo2_b0241_10_cplx + 10 ser1_tRNA + 40 ser2_tRNA + 30 ser3_tRNA + 30 serT_tRNA + 100 serV_tRNA + 70 thr1_tRNA + 50 thr2_tRNA + 60 thr3_tRNA + 60 thrU_tRNA + 30 trpT_tRNA + 220 tyr1_tRNA + 50 val1_tRNA + 60 val2_tRNA + 50 val3_tRNA. tl_elo_b0241_10_rib2, no gene assigned.
- 350 EF-G.GTP + 21 EF-Tu.GTP.ala1-tRNA + 10 EF-Tu.GTP.ala2-tRNA + 11 EF-Tu.GTP.arg1-tRNA + EF-Tu.GTP.argX-tRNA + 27 EF-Tu.GTP.asn1-tRNA + 31 EF-Tu.GTP.asp1-tRNA + 8 EF-Tu.GTP.gln1-tRNA + 9 EF-Tu.GTP.gln2-tRNA + 14 EF-Tu.GTP.glu1-tRNA + 32 EF-Tu.GTP.gly1-tRNA + 5 EF-Tu.GTP.glyU-tRNA + EF-Tu.GTP.hisR-tRNA + 12 EF-Tu.GTP.ile1-tRNA + 2 EF-Tu.GTP.ile2-tRNA + 14 EF-Tu.GTP.leu1-tRNA + 5 EF-Tu.GTP.leu2-tRNA + EF-Tu.GTP.leuU-tRNA + 3 EF-Tu.GTP.leuZ-tRNA + 25 EF-Tu.GTP.lys1-tRNA + 8 EF-Tu.GTP.met1-tRNA + 21 EF-Tu.GTP.phe1-tRNA + EF-Tu.GTP.pro1-tRNA + 2 EF-Tu.GTP.proM-tRNA + EF-Tu.GTP.ser1-tRNA + 4 EF-Tu.GTP.ser2-tRNA + 3 EF-Tu.GTP.ser3-tRNA + 3 EF-Tu.GTP.serT-tRNA + 10 EF-Tu.GTP.serV-tRNA + 7 EF-Tu.GTP.thr1-tRNA + 5 EF-Tu.GTP.thr2-tRNA + 6 EF-Tu.GTP.thr3-tRNA + 6 EF-Tu.GTP.thrU-tRNA + 3 EF-Tu.GTP.trpT-tRNA + 22 EF-Tu.GTP.tyr1-tRNA + 5 EF-Tu.GTP.val1-tRNA + 6 EF-Tu.GTP.val2-tRNA + 5 EF-Tu.GTP.val3-tRNA + 1750 mg2 + rib_ini_b0241_1 -> rib_70_elo1_b0241_1_cplx. tl_elo_b0241_1_rib1, no gene assigned.
- 349 H2O + rib_70_elo1_b0241_1_cplx -> 349 EF-G.GDP + 349 EF-Tu.GDP + 21 ala1_tRNA + 10 ala2_tRNA + 11 arg1_tRNA + argX_tRNA + 27 asn1_tRNA + 31 asp1_tRNA + fmet_tRNA + 8 gln1_tRNA + 9 gln2_tRNA + 14 glu1_tRNA + 32 gly1_tRNA + 5 glyU_tRNA + 698 H+ + hisR_tRNA + 12 ile1_tRNA + 2 ile2_tRNA + 14 leu1_tRNA + 5 leu2_tRNA + leuU_tRNA + 3 leuZ_tRNA + 25 lys1_tRNA + 8 met1_tRNA + 1750 mg2 + 20 phe1_tRNA + 698 Phosphate + pro1_tRNA + 2 proM_tRNA + rib_70_elo2_b0241_1_cplx + ser1_tRNA + 4 ser2_tRNA + 3 ser3_tRNA + 3 serT_tRNA + 10 serV_tRNA + 7 thr1_tRNA + 5 thr2_tRNA + 6 thr3_tRNA + 6 thrU_tRNA + 3 trpT_tRNA + 22 tyr1_tRNA + 5 val1_tRNA + 6 val2_tRNA + 5 val3_tRNA. tl_elo_b0241_1_rib2, no gene assigned.
- 7000 EF-G.GTP + 420 EF-Tu.GTP.ala1-tRNA + 200 EF-Tu.GTP.ala2-tRNA + 220 EF-Tu.GTP.arg1-tRNA + 20 EF-Tu.GTP.argX-tRNA + 540 EF-Tu.GTP.asn1-tRNA + 620 EF-Tu.GTP.asp1-tRNA + 160 EF-Tu.GTP.gln1-tRNA + 180 EF-Tu.GTP.gln2-tRNA + 280 EF-Tu.GTP.glu1-tRNA + 640 EF-Tu.GTP.gly1-tRNA + 100 EF-Tu.GTP.glyU-tRNA + 20 EF-Tu.GTP.hisR-tRNA + 240 EF-Tu.GTP.ile1-tRNA + 40 EF-Tu.GTP.ile2-tRNA + 280 EF-Tu.GTP.leu1-tRNA + 100 EF-Tu.GTP.leu2-tRNA + 20 EF-Tu.GTP.leuU-tRNA + 60 EF-Tu.GTP.leuZ-tRNA + 500 EF-Tu.GTP.lys1-tRNA + 160 EF-Tu.GTP.met1-tRNA + 420 EF-Tu.GTP.phe1-tRNA + 20 EF-Tu.GTP.pro1-tRNA + 40 EF-Tu.GTP.proM-tRNA + 20 EF-Tu.GTP.ser1-tRNA + 80 EF-Tu.GTP.ser2-tRNA + 60 EF-Tu.GTP.ser3-tRNA + 60 EF-Tu.GTP.serT-tRNA + 200 EF-Tu.GTP.serV-tRNA + 140 EF-Tu.GTP.thr1-tRNA + 100 EF-Tu.GTP.thr2-tRNA + 120 EF-Tu.GTP.thr3-tRNA + 120 EF-Tu.GTP.thrU-tRNA + 60 EF-Tu.GTP.trpT-tRNA + 440 EF-Tu.GTP.tyr1-tRNA + 100 EF-Tu.GTP.val1-tRNA + 120 EF-Tu.GTP.val2-tRNA + 100 EF-Tu.GTP.val3-tRNA + 35000 mg2 + rib_ini_b0241_20 -> rib_70_elo1_b0241_20_cplx. tl_elo_b0241_20_rib1, no gene assigned.
- 6980 H2O + rib_70_elo1_b0241_20_cplx -> 6980 EF-G.GDP + 6980 EF-Tu.GDP + 420 ala1_tRNA + 200 ala2_tRNA + 220 arg1_tRNA + 20 argX_tRNA + 540 asn1_tRNA + 620 asp1_tRNA + 20 fmet_tRNA + 160 gln1_tRNA + 180 gln2_tRNA + 280 glu1_tRNA + 640 gly1_tRNA + 100 glyU_tRNA + 13960 H+ + 20 hisR_tRNA + 240 ile1_tRNA + 40 ile2_tRNA + 280 leu1_tRNA + 100 leu2_tRNA + 20 leuU_tRNA + 60 leuZ_tRNA + 500 lys1_tRNA + 160 met1_tRNA + 35000 mg2 + 400 phe1_tRNA + 13960 Phosphate + 20 pro1_tRNA + 40 proM_tRNA + rib_70_elo2_b0241_20_cplx + 20 ser1_tRNA + 80 ser2_tRNA + 60 ser3_tRNA + 60 serT_tRNA + 200 serV_tRNA + 140 thr1_tRNA + 100 thr2_tRNA + 120 thr3_tRNA + 120 thrU_tRNA + 60 trpT_tRNA + 440 tyr1_tRNA + 100 val1_tRNA + 120 val2_tRNA + 100 val3_tRNA. tl_elo_b0241_20_rib2, no gene assigned.
- 3660 EF-G.GTP + 280 EF-Tu.GTP.ala1-tRNA + 170 EF-Tu.GTP.ala2-tRNA + 250 EF-Tu.GTP.arg1-tRNA + 10 EF-Tu.GTP.argX-tRNA + 130 EF-Tu.GTP.asn1-tRNA + 240 EF-Tu.GTP.asp1-tRNA + 30 EF-Tu.GTP.cysT-tRNA + 80 EF-Tu.GTP.gln1-tRNA + 50 EF-Tu.GTP.gln2-tRNA + 180 EF-Tu.GTP.glu1-tRNA + 280 EF-Tu.GTP.gly1-tRNA + 50 EF-Tu.GTP.glyT-tRNA + 40 EF-Tu.GTP.glyU-tRNA + 100 EF-Tu.GTP.hisR-tRNA + 300 EF-Tu.GTP.ile1-tRNA + 10 EF-Tu.GTP.ile2-tRNA + 230 EF-Tu.GTP.leu1-tRNA + 50 EF-Tu.GTP.leu2-tRNA + 80 EF-Tu.GTP.leuU-tRNA + 10 EF-Tu.GTP.leuW-tRNA + 20 EF-Tu.GTP.leuZ-tRNA + 110 EF-Tu.GTP.lys1-tRNA + 50 EF-Tu.GTP.met1-tRNA + 50 EF-Tu.GTP.phe1-tRNA + 100 EF-Tu.GTP.pro1-tRNA + 10 EF-Tu.GTP.proM-tRNA + 20 EF-Tu.GTP.ser1-tRNA + 10 EF-Tu.GTP.ser2-tRNA + 60 EF-Tu.GTP.ser3-tRNA + 10 EF-Tu.GTP.serT-tRNA + 120 EF-Tu.GTP.serV-tRNA + 90 EF-Tu.GTP.thr1-tRNA + 40 EF-Tu.GTP.thr2-tRNA + 50 EF-Tu.GTP.thr3-tRNA + 10 EF-Tu.GTP.thrU-tRNA + 20 EF-Tu.GTP.trpT-tRNA + 70 EF-Tu.GTP.tyr1-tRNA + 100 EF-Tu.GTP.val1-tRNA + 60 EF-Tu.GTP.val2-tRNA + 90 EF-Tu.GTP.val3-tRNA + 18300 mg2 + rib_ini_b0242_10 -> rib_70_elo1_b0242_10_cplx. tl_elo_b0242_10_rib1, no gene assigned.
- 3650 H2O + rib_70_elo1_b0242_10_cplx -> 3650 EF-G.GDP + 3650 EF-Tu.GDP + 280 ala1_tRNA + 170 ala2_tRNA + 240 arg1_tRNA + 10 argX_tRNA + 130 asn1_tRNA + 240 asp1_tRNA + 30 cysT_tRNA + 10 fmet_tRNA + 80 gln1_tRNA + 50 gln2_tRNA + 180 glu1_tRNA + 280 gly1_tRNA + 50 glyT_tRNA + 40 glyU_tRNA + 7300 H+ + 100 hisR_tRNA + 300 ile1_tRNA + 10 ile2_tRNA + 230 leu1_tRNA + 50 leu2_tRNA + 80 leuU_tRNA + 10 leuW_tRNA + 20 leuZ_tRNA + 110 lys1_tRNA + 50 met1_tRNA + 18300 mg2 + 50 phe1_tRNA + 7300 Phosphate + 100 pro1_tRNA + 10 proM_tRNA + rib_70_elo2_b0242_10_cplx + 20 ser1_tRNA + 10 ser2_tRNA + 60 ser3_tRNA + 10 serT_tRNA + 120 serV_tRNA + 90 thr1_tRNA + 40 thr2_tRNA + 50 thr3_tRNA + 10 thrU_tRNA + 20 trpT_tRNA + 70 tyr1_tRNA + 100 val1_tRNA + 60 val2_tRNA + 90 val3_tRNA. tl_elo_b0242_10_rib2, no gene assigned.
- 366 EF-G.GTP + 28 EF-Tu.GTP.ala1-tRNA + 17 EF-Tu.GTP.ala2-tRNA + 25 EF-Tu.GTP.arg1-tRNA + EF-Tu.GTP.argX-tRNA + 13 EF-Tu.GTP.asn1-tRNA + 24 EF-Tu.GTP.asp1-tRNA + 3 EF-Tu.GTP.cysT-tRNA + 8 EF-Tu.GTP.gln1-tRNA + 5 EF-Tu.GTP.gln2-tRNA + 18 EF-Tu.GTP.glu1-tRNA + 28 EF-Tu.GTP.gly1-tRNA + 5 EF-Tu.GTP.glyT-tRNA + 4 EF-Tu.GTP.glyU-tRNA + 10 EF-Tu.GTP.hisR-tRNA + 30 EF-Tu.GTP.ile1-tRNA + EF-Tu.GTP.ile2-tRNA + 23 EF-Tu.GTP.leu1-tRNA + 5 EF-Tu.GTP.leu2-tRNA + 8 EF-Tu.GTP.leuU-tRNA + EF-Tu.GTP.leuW-tRNA + 2 EF-Tu.GTP.leuZ-tRNA + 11 EF-Tu.GTP.lys1-tRNA + 5 EF-Tu.GTP.met1-tRNA + 5 EF-Tu.GTP.phe1-tRNA + 10 EF-Tu.GTP.pro1-tRNA + EF-Tu.GTP.proM-tRNA + 2 EF-Tu.GTP.ser1-tRNA + EF-Tu.GTP.ser2-tRNA + 6 EF-Tu.GTP.ser3-tRNA + EF-Tu.GTP.serT-tRNA + 12 EF-Tu.GTP.serV-tRNA + 9 EF-Tu.GTP.thr1-tRNA + 4 EF-Tu.GTP.thr2-tRNA + 5 EF-Tu.GTP.thr3-tRNA + EF-Tu.GTP.thrU-tRNA + 2 EF-Tu.GTP.trpT-tRNA + 7 EF-Tu.GTP.tyr1-tRNA + 10 EF-Tu.GTP.val1-tRNA + 6 EF-Tu.GTP.val2-tRNA + 9 EF-Tu.GTP.val3-tRNA + 1830 mg2 + rib_ini_b0242_1 -> rib_70_elo1_b0242_1_cplx. tl_elo_b0242_1_rib1, no gene assigned.
- 365 H2O + rib_70_elo1_b0242_1_cplx -> 365 EF-G.GDP + 365 EF-Tu.GDP + 28 ala1_tRNA + 17 ala2_tRNA + 24 arg1_tRNA + argX_tRNA + 13 asn1_tRNA + 24 asp1_tRNA + 3 cysT_tRNA + fmet_tRNA + 8 gln1_tRNA + 5 gln2_tRNA + 18 glu1_tRNA + 28 gly1_tRNA + 5 glyT_tRNA + 4 glyU_tRNA + 730 H+ + 10 hisR_tRNA + 30 ile1_tRNA + ile2_tRNA + 23 leu1_tRNA + 5 leu2_tRNA + 8 leuU_tRNA + leuW_tRNA + 2 leuZ_tRNA + 11 lys1_tRNA + 5 met1_tRNA + 1830 mg2 + 5 phe1_tRNA + 730 Phosphate + 10 pro1_tRNA + proM_tRNA + rib_70_elo2_b0242_1_cplx + 2 ser1_tRNA + ser2_tRNA + 6 ser3_tRNA + serT_tRNA + 12 serV_tRNA + 9 thr1_tRNA + 4 thr2_tRNA + 5 thr3_tRNA + thrU_tRNA + 2 trpT_tRNA + 7 tyr1_tRNA + 10 val1_tRNA + 6 val2_tRNA + 9 val3_tRNA. tl_elo_b0242_1_rib2, no gene assigned.
- 7686 EF-G.GTP + 588 EF-Tu.GTP.ala1-tRNA + 357 EF-Tu.GTP.ala2-tRNA + 525 EF-Tu.GTP.arg1-tRNA + 21 EF-Tu.GTP.argX-tRNA + 273 EF-Tu.GTP.asn1-tRNA + 504 EF-Tu.GTP.asp1-tRNA + 63 EF-Tu.GTP.cysT-tRNA + 168 EF-Tu.GTP.gln1-tRNA + 105 EF-Tu.GTP.gln2-tRNA + 378 EF-Tu.GTP.glu1-tRNA + 588 EF-Tu.GTP.gly1-tRNA + 105 EF-Tu.GTP.glyT-tRNA + 84 EF-Tu.GTP.glyU-tRNA + 210 EF-Tu.GTP.hisR-tRNA + 630 EF-Tu.GTP.ile1-tRNA + 21 EF-Tu.GTP.ile2-tRNA + 483 EF-Tu.GTP.leu1-tRNA + 105 EF-Tu.GTP.leu2-tRNA + 168 EF-Tu.GTP.leuU-tRNA + 21 EF-Tu.GTP.leuW-tRNA + 42 EF-Tu.GTP.leuZ-tRNA + 231 EF-Tu.GTP.lys1-tRNA + 105 EF-Tu.GTP.met1-tRNA + 105 EF-Tu.GTP.phe1-tRNA + 210 EF-Tu.GTP.pro1-tRNA + 21 EF-Tu.GTP.proM-tRNA + 42 EF-Tu.GTP.ser1-tRNA + 21 EF-Tu.GTP.ser2-tRNA + 126 EF-Tu.GTP.ser3-tRNA + 21 EF-Tu.GTP.serT-tRNA + 252 EF-Tu.GTP.serV-tRNA + 189 EF-Tu.GTP.thr1-tRNA + 84 EF-Tu.GTP.thr2-tRNA + 105 EF-Tu.GTP.thr3-tRNA + 21 EF-Tu.GTP.thrU-tRNA + 42 EF-Tu.GTP.trpT-tRNA + 147 EF-Tu.GTP.tyr1-tRNA + 210 EF-Tu.GTP.val1-tRNA + 126 EF-Tu.GTP.val2-tRNA + 189 EF-Tu.GTP.val3-tRNA + 38430 mg2 + rib_ini_b0242_21 -> rib_70_elo1_b0242_21_cplx. tl_elo_b0242_21_rib1, no gene assigned.
- 7665 H2O + rib_70_elo1_b0242_21_cplx -> 7665 EF-G.GDP + 7665 EF-Tu.GDP + 588 ala1_tRNA + 357 ala2_tRNA + 504 arg1_tRNA + 21 argX_tRNA + 273 asn1_tRNA + 504 asp1_tRNA + 63 cysT_tRNA + 21 fmet_tRNA + 168 gln1_tRNA + 105 gln2_tRNA + 378 glu1_tRNA + 588 gly1_tRNA + 105 glyT_tRNA + 84 glyU_tRNA + 15330 H+ + 210 hisR_tRNA + 630 ile1_tRNA + 21 ile2_tRNA + 483 leu1_tRNA + 105 leu2_tRNA + 168 leuU_tRNA + 21 leuW_tRNA + 42 leuZ_tRNA + 231 lys1_tRNA + 105 met1_tRNA + 38430 mg2 + 105 phe1_tRNA + 15330 Phosphate + 210 pro1_tRNA + 21 proM_tRNA + rib_70_elo2_b0242_21_cplx + 42 ser1_tRNA + 21 ser2_tRNA + 126 ser3_tRNA + 21 serT_tRNA + 252 serV_tRNA + 189 thr1_tRNA + 84 thr2_tRNA + 105 thr3_tRNA + 21 thrU_tRNA + 42 trpT_tRNA + 147 tyr1_tRNA + 210 val1_tRNA + 126 val2_tRNA + 189 val3_tRNA. tl_elo_b0242_21_rib2, no gene assigned.
- 4992 EF-G.GTP + 468 EF-Tu.GTP.ala1-tRNA + 180 EF-Tu.GTP.ala2-tRNA + 288 EF-Tu.GTP.arg1-tRNA + 12 EF-Tu.GTP.argX-tRNA + 204 EF-Tu.GTP.asn1-tRNA + 348 EF-Tu.GTP.asp1-tRNA + 84 EF-Tu.GTP.cysT-tRNA + 132 EF-Tu.GTP.gln1-tRNA + 84 EF-Tu.GTP.gln2-tRNA + 288 EF-Tu.GTP.glu1-tRNA + 336 EF-Tu.GTP.gly1-tRNA + 36 EF-Tu.GTP.glyU-tRNA + 84 EF-Tu.GTP.hisR-tRNA + 312 EF-Tu.GTP.ile1-tRNA + 12 EF-Tu.GTP.ile2-tRNA + 300 EF-Tu.GTP.leu1-tRNA + 48 EF-Tu.GTP.leu2-tRNA + 96 EF-Tu.GTP.leuU-tRNA + 72 EF-Tu.GTP.leuZ-tRNA + 228 EF-Tu.GTP.lys1-tRNA + 96 EF-Tu.GTP.met1-tRNA + 60 EF-Tu.GTP.phe1-tRNA + 84 EF-Tu.GTP.pro1-tRNA + 24 EF-Tu.GTP.pro2-tRNA + 24 EF-Tu.GTP.proL-tRNA + 12 EF-Tu.GTP.proM-tRNA + 48 EF-Tu.GTP.ser1-tRNA + 12 EF-Tu.GTP.ser2-tRNA + 48 EF-Tu.GTP.ser3-tRNA + 12 EF-Tu.GTP.serT-tRNA + 144 EF-Tu.GTP.serV-tRNA + 60 EF-Tu.GTP.thr1-tRNA + 36 EF-Tu.GTP.thr2-tRNA + 84 EF-Tu.GTP.thr3-tRNA + 72 EF-Tu.GTP.thrU-tRNA + 12 EF-Tu.GTP.trpT-tRNA + 96 EF-Tu.GTP.tyr1-tRNA + 276 EF-Tu.GTP.val1-tRNA + 60 EF-Tu.GTP.val2-tRNA + 120 EF-Tu.GTP.val3-tRNA + 24960 mg2 + rib_ini_b0243_12 -> rib_70_elo1_b0243_12_cplx. tl_elo_b0243_12_rib1, no gene assigned.
- 4980 H2O + rib_70_elo1_b0243_12_cplx -> 4980 EF-G.GDP + 4980 EF-Tu.GDP + 456 ala1_tRNA + 180 ala2_tRNA + 288 arg1_tRNA + 12 argX_tRNA + 204 asn1_tRNA + 348 asp1_tRNA + 84 cysT_tRNA + 12 fmet_tRNA + 132 gln1_tRNA + 84 gln2_tRNA + 288 glu1_tRNA + 336 gly1_tRNA + 36 glyU_tRNA + 9960 H+ + 84 hisR_tRNA + 312 ile1_tRNA + 12 ile2_tRNA + 300 leu1_tRNA + 48 leu2_tRNA + 96 leuU_tRNA + 72 leuZ_tRNA + 228 lys1_tRNA + 96 met1_tRNA + 24960 mg2 + 60 phe1_tRNA + 9960 Phosphate + 84 pro1_tRNA + 24 pro2_tRNA + 24 proL_tRNA + 12 proM_tRNA + rib_70_elo2_b0243_12_cplx + 48 ser1_tRNA + 12 ser2_tRNA + 48 ser3_tRNA + 12 serT_tRNA + 144 serV_tRNA + 60 thr1_tRNA + 36 thr2_tRNA + 84 thr3_tRNA + 72 thrU_tRNA + 12 trpT_tRNA + 96 tyr1_tRNA + 276 val1_tRNA + 60 val2_tRNA + 120 val3_tRNA. tl_elo_b0243_12_rib2, no gene assigned.